AGORA2 Escherichia coli P0305260 13: Lysine metabolism
Organism: Escherichia coli P0305260 13
15 reactions and 12 genes.

1. 4-hydroxy-tetrahydrodipicolinate synthase
   L-Aspartate 4-semialdehyde + Pyruvate <=> 4-hydroxy-tetrahydrodipicolinate + Water + proton  (cytosol)
   Genes: 1116087.3.2659.peg

2. 4-hydroxy-tetrahydrodipicolinate reductase
   4-hydroxy-tetrahydrodipicolinate + proton + Nicotinamide adenine dinucleotide - reduced <=> Water + Nicotinamide adenine dinucleotide + 2,3,4,5-Tetrahydrodipicolinate  (cytosol)
   Genes: 1116087.3.16.peg

3. tetrahydrodipicolinate succinylase, EC 2.3.1.117
   Water + Succinyl-CoA + 2,3,4,5-Tetrahydrodipicolinate => Coenzyme A + N-Succinyl-2-L-amino-6-oxoheptanedioate  (cytosol)
   Genes: 1116087.3.158.peg

4. succinyldiaminopimelate transaminase, EC 2.6.1.17
   2-Oxoglutarate + N-Succinyl-LL-2,6-diaminoheptanedioate <=> L-glutamate + N-Succinyl-2-L-amino-6-oxoheptanedioate  (cytosol)
   Genes: 1116087.3.3566_8.peg

5. 5-aminopentanoate:2-oxoglutarate aminotransferase, EC 2.6.1.48
   5-Aminopentanoate + 2-Oxoglutarate <=> L-glutamate + 5-Oxopentanoate  (cytosol)

6. glutarate-semialdehyde:NAD+ oxidoreductase, EC 1.2.1.20
   Water + Nicotinamide adenine dinucleotide + 5-Oxopentanoate <=> Glutarate + 2 proton + Nicotinamide adenine dinucleotide - reduced  (cytosol)

7. glutaryl-CoA synthetase, EC 6.2.1.6
   ATP + Coenzyme A + Glutarate => ADP + glutaryl-CoA(5-) + hydrogenphosphate  (cytosol)

8. N-acetyl-L,L-diaminopimelate deacetylase, EC 3.5.1.47
   Water + N6-Acetyl-LL-2,6-diaminoheptanedioate <=> LL-2,6-Diaminoheptanedioate + Acetate  (cytosol)
   Genes: 1116087.3.4080_17.peg

9. diaminopimelate epimerase, EC 5.1.1.7
   LL-2,6-Diaminoheptanedioate <=> meso-2,6-Diaminoheptanedioate  (cytosol)
   Genes: ECP030526013_RS20540

10. diaminopimelate decarboxylase, EC 4.1.1.20
   meso-2,6-Diaminoheptanedioate + proton => Carbon dioxide + L-lysine  (cytosol)
   Genes: 1116087.3.2335_21.peg or 1116087.3.4095_22.peg

11. Lysine 2,3-aminomutase (EC 5.4.3.2)
   L-lysine <=> (3S)-3,6-Diaminohexanoate  (cytosol)
   Genes: ECP030526013_RS22270

12. lysine decarboxylase, EC 4.1.1.18
   proton + L-lysine => 1,5-Diaminopentane + Carbon dioxide  (cytosol)
   Genes: ECP030526013_RS22195 or ECP030526013_RS00880

13. Cadaverine aminotranferase
   1,5-Diaminopentane + 2-Oxoglutarate => L-glutamate + Water + proton + Piperideine  (cytosol)

14. Piperideine dehydrogenase, EC 1.5.1
   2 Water + Nicotinamide adenine dinucleotide + Piperideine => 5-Aminopentanoate + proton + Nicotinamide adenine dinucleotide - reduced  (cytosol)

15. succinyl-diaminopimelate desuccinylase, EC 3.5.1.18
   Water + N-Succinyl-LL-2,6-diaminoheptanedioate => LL-2,6-Diaminoheptanedioate + Succinate  (cytosol)
   Genes: 1116087.3.2652.peg

Genes: 1116087.3.16.peg, 1116087.3.2659.peg, 1116087.3.4080_17.peg, 1116087.3.2335_21.peg, 1116087.3.4095_22.peg, ECP030526013_RS20540, ECP030526013_RS22270, ECP030526013_RS22195, ECP030526013_RS00880, 1116087.3.2652.peg, 1116087.3.3566_8.peg, 1116087.3.158.peg